DNA replication - Synechococcus sp. RCC307
KEGG pathway syr03030
Organism: Synechococcus sp. RCC307 (Prokaryotes > Bacteria > Cyanobacteriota > Synechococcus)
Derived from the reference map by orthology, which does not show that the pathway is active here.
Class: Genetic Information Processing > Replication and repair

A complex network of interacting proteins and enzymes is required for DNA replication. Generally, DNA replication follows a multistep enzymatic pathway. At the DNA replication fork, a DNA helicase (DnaB or MCM complex) precedes the DNA synthetic machinery and unwinds the duplex parental DNA in cooperation with the SSB or RPA. On the leading strand, replication occurs continuously in a 5 to 3 direction, whereas on the lagging strand, DNA replication occurs discontinuously by synthesis and joining of short Okazaki fragments. In prokaryotes, the leading strand replication apparatus consists of a DNA polymerase (pol III core), a sliding clamp (beta), and a clamp loader (gamma delta complex). The DNA primase (DnaG) is needed to form RNA primers. Normally, during replication of the lagging-strand DNA template, an RNA primer is removed either by an RNase H or by the 5 to 3 exonuclease activity of DNA pol I, and the DNA ligase joins the Okazaki fragments. In eukaryotes, three DNA polymerases (alpha, delta, and epsilon) have been identified. DNA primase forms a permanent complex with DNA polymerase alpha. PCNA and RFC function as a clamp and a clamp loader. FEN 1 and RNase H1 remove the RNA from the Okazaki fragments and DNA ligase I joins the DNA.

Genes:
- dnaQ (SynRCC307_1341): DNA polymerase III epsilon subunit [K02342; EC 2.7.7.7]
- dnaE (SynRCC307_1325): DNA polymerase III alpha subunit [K02337; EC 2.7.7.7]
- dnaX (SynRCC307_0063): DNA polymerase III gamma/tau subunit [K02343; EC 2.7.7.7]
- holB (SynRCC307_0255): DNA polymerase III delta prime subunit [K02341; EC 2.7.7.7]
- holA (SynRCC307_0076): DNA polymerase III, delta subunit [K02340; EC 2.7.7.7]
- dnaN (SynRCC307_0001): DNA polymerase III beta subunit [K02338; EC 2.7.7.7]
- dnaB (SynRCC307_2397): Replicative DNA helicase [K02314; EC 5.6.2.3]
- dnaG (SynRCC307_1319): DNA primase [K02316; EC 2.7.7.101]
- ssb (SynRCC307_0108): Single-stranded DNA-binding protein [K03111]
- rnhA (SynRCC307_2354): Ribonuclease H [K03469; EC 3.1.26.4]
- rnhB (SynRCC307_2176): Ribonuclease HII [K03470; EC 3.1.26.4]
- polA (SynRCC307_1669): DNA polymerase I [K02335; EC 2.7.7.7]
- ligA (SynRCC307_2409): NAD-dependent DNA ligase [K01972; EC 6.5.1.2]
